Oligella urethralis UMB0345 21837 8 92 1 (ModelSEED/AGORA2_models): Oxidative Phosphorylation
Organism: Oligella urethralis
10 reactions and 10 genes.
The model file names no subsystems; reactions are grouped by the subsystem or pathway that their identifiers have in BiGG, VMH, KEGG or MetaCyc, so a group may be only a fragment of its pathway.

1. cytochrome-c oxidase (2 protons) (CYO1b), EC 1.9.3.1
   2 Ferrocytochrome C + 2 proton + 0.5 O2 → 2 Ferricytochrome c + Water  (cytoplasm)
   Genes: CJ230_RS06615 or CJ230_RS06625 or CJ230_RS06630

2. cytochrome oxidase bd (ubiquinol-8: 2 protons), periplasmatic (CYTBDpp)
   2 proton [cytoplasm] + 0.5 O2 [cytoplasm] + Ubiquinol-8 [cytoplasm] → Water [cytoplasm] + 2 proton [periplasm] + Ubiquinone-8 [cytoplasm]

3. hydrogenase (ubiquinone-8: 2 protons), periplasmatic (HYD1pp)
   Hydrogen [cytoplasm] + 2 proton [cytoplasm] + Ubiquinone-8 [cytoplasm] → 2 proton [periplasm] + Ubiquinol-8 [cytoplasm]

4. L-Lactate dehydrogenase (ubiquinone) (L_LACD2), EC 1.1.2.3
   L-lactate + Ubiquinone-8 → Pyruvate + Ubiquinol-8  (cytoplasm)
   Genes: CJ230_RS04895 or CJ230_RS02205 or CJ230_RS00215

5. succinate dehyrdogenase (SUCD4), EC 1.3.99.1
   Flavin adenine dinucleotide reduced + Ubiquinone-8 ⇌ Flavin adenine dinucleotide oxidized + Ubiquinol-8  (cytoplasm)
   Genes: (CJ230_RS10340 and CJ230_RS10335) or CJ230_RS10325 or CJ230_RS10330

6. NAD(P) transhydrogenase, periplasmatic (THD2pp), EC 1.6.1.1
   2 proton [periplasm] + Nicotinamide adenine dinucleotide - reduced [cytoplasm] + Nicotinamide adenine dinucleotide phosphate [cytoplasm] → 2 proton [cytoplasm] + Nicotinamide adenine dinucleotide [cytoplasm] + Nicotinamide adenine dinucleotide phosphate - reduced [cytoplasm]

7. cytochrome oxidase bd (menaquinol-8: 2 protons), periplasmatic (CYTBD2pp)
   2 proton [cytoplasm] + Menaquinol 8 [cytoplasm] + 0.5 O2 [cytoplasm] → Water [cytoplasm] + 2 proton [periplasm] + Menaquinone 8 [cytoplasm]

8. L-Lactate dehydrogenase (menaquinone) (L_LACD3), EC 1.1.2.3
   L-lactate + Menaquinone 8 → Menaquinol 8 + Pyruvate  (cytoplasm)
   Genes: CJ230_RS04895 or CJ230_RS02205 or CJ230_RS00215

9. fumarate reductase (FRD7), EC 1.3.99.1
   Fumarate + Ubiquinol-8 → Ubiquinone-8 + Succinate  (cytoplasm)

10. succinate dehydrogenase (irreversible) (SUCDi), EC 1.3.5.2
   Ubiquinone-8 + Succinate → Fumarate + Ubiquinol-8  (cytoplasm)
   Genes: CJ230_RS10335 or unknown genes and CJ230_RS10330 and CJ230_RS10325 and unknown gene) or (CJ230_RS10335 and CJ230_RS10340)

Genes: CJ230_RS06615, CJ230_RS06625, CJ230_RS06630, CJ230_RS04895, CJ230_RS02205, CJ230_RS00215, CJ230_RS10340, CJ230_RS10335, CJ230_RS10325, CJ230_RS10330